Nucleotide salvage pathway in Pseudomonas stutzeri DSM 10701
Subsystem of AGORA2 Pseudomonas stutzeri DSM 10701, a genome-scale metabolic model of Pseudomonas stutzeri DSM 10701, version 2.01. It holds 4 reactions and 4 genes.
Reactions are grouped by the subsystem they have in other AGORA2 strains.

1. Adenine Phosphoribosyltransferase, EC 2.4.2.7, 2.4.2.8
   Adenine + 5-Phospho-alpha-D-ribose 1-diphosphate => AMP + Diphosphate  (cytoplasm)
   Genes: PSJM300_RS12130
   Rhea 16612; KEGG R00190; MetaNetX MNXR95482

2. Guanine Phosphoribosyltransferase, EC 2.4.2.22, 2.4.2.7, 2.4.2.8
   Guanine + 5-Phospho-alpha-D-ribose 1-diphosphate => GMP + Diphosphate  (cytoplasm)
   Genes: PSJM300_RS14780
   Rhea 25427; KEGG R01229; MetaNetX MNXR100409

3. Hypoxanthine Phosphoribosyltransferase (Hypoxanthine), EC 2.4.2.8
   Hypoxanthine + 5-Phospho-alpha-D-ribose 1-diphosphate => IMP + Diphosphate  (cytoplasm)
   Genes: PSJM300_RS14780
   Rhea 17976; KEGG R01132; MetaNetX MNXR100752

4. uracil phosphoribosyltransferase, EC 2.4.2.9
   5-Phospho-alpha-D-ribose 1-diphosphate + uracil => Diphosphate + UMP  (cytoplasm)
   Genes: PSJM300_RS01625 and (PSJM300_RS14785 or PSJM300_RS01625)
   KEGG R00966; MetaNetX MNXR105142